One subsystem of iAF1260 (Alef125/Biology), a genome-scale metabolic model of an organism or community that the file does not name: 4 reactions.
The model file names no subsystems; reactions are grouped by the subsystem or pathway that their identifiers have in BiGG, VMH, KEGG or MetaCyc, so a group may be only a fragment of its pathway.

reaction | equation | compartment | EC | gene rule | PMID
Glyoxalate carboligase | 2 Glyoxylate + H+ → 2-Hydroxy-3-oxopropanoate + CO2 | cytosol | 4.1.1.47 | - | -
Glycerate kinase | ATP C10H12N5O13P3 + (R)-Glycerate → 3-Phospho-D-glycerate + ADP C10H12N5O10P2 + H+ | cytosol | 2.7.1.31 | - | -
Glycolate dehydrogenase (NAD) | Glyoxylate + H+ + NADH → Glycolate C2H3O3 + NAD+ | cytosol | 1.1.1.26, 1.1.1.29, 1.1.1.79 | - | -
Glycolate dehydrogenase (NADP) | Glyoxylate + H+ + NADPH → Glycolate C2H3O3 + NADP+ | cytosol | 1.1.1.79 | - | -

Subsystem: Glyoxylate Metabolism